Pathway: Degradation of aromatic compounds - Burkholderia thailandensis E254
KEGG pathway bthe01220
Organism: Burkholderia thailandensis E254 (Prokaryotes > Bacteria > Betaproteobacteria > Burkholderia)
Projected from a reference pathway through KEGG orthologs, so not all of it need apply to this organism.
Class: Pathway map

Microorganisms are known to be capable of degrading diverse chemical substances including man-made chemicals in the environment that are mostly aromatic compounds. This diagram illustrates combination patterns of reaction modules for biodegradation of aromatic compounds, consisting of three main types of ring dihydroxylation modules, followed by meta- or ortho-cleavage modules, together with an optional preprocessing module for converting methyl group to carboxyl group on the aromatic ring.

Benzoate degradation, benzoate => catechol / methylbenzoate => methylcatechol (module M00551, complete in this genome)
1. Benzoate => (1R,6S)-1,6-Dihydroxycyclohexa-2,4-diene-1-carboxylate. Benzoate + NADH + H+ + Oxygen <=> (1R,6S)-1,6-Dihydroxycyclohexa-2,4-diene-1-carboxylate + NAD+ (R05621, EC 1.14.12.10). Catalysed by benzoate/toluate 1,2-dioxygenase subunit alpha: benA (BTN_5254); benzoate/toluate 1,2-dioxygenase subunit beta: benB (BTN_5253); benzoate/toluate 1,2-dioxygenase reductase component: benC (BTN_5252).
2. (1R,6S)-1,6-Dihydroxycyclohexa-2,4-diene-1-carboxylate => Catechol. (1R,6S)-1,6-Dihydroxycyclohexa-2,4-diene-1-carboxylate + NAD+ <=> Catechol + NADH + CO2 + H+ (R00813, EC 1.3.1.25). Catalysed by dihydroxycyclohexadiene carboxylate dehydrogenase: BTN_5251.
3. New starting compound: Toluate => cis-1,2-Dihydroxy-4-methylcyclohexa-3,5-diene-1-carboxylate. Toluate + Oxygen + NADH + H+ <=> cis-1,2-Dihydroxy-4-methylcyclohexa-3,5-diene-1-carboxylate + NAD+ (R05290, EC 1.14.12.-). Catalysed by benzoate/toluate 1,2-dioxygenase subunit alpha: benA; benzoate/toluate 1,2-dioxygenase subunit beta: benB; benzoate/toluate 1,2-dioxygenase reductase component: benC.
4. cis-1,2-Dihydroxy-4-methylcyclohexa-3,5-diene-1-carboxylate => 4-Methylcatechol. cis-1,2-Dihydroxy-4-methylcyclohexa-3,5-diene-1-carboxylate + NAD+ <=> 4-Methylcatechol + CO2 + NADH + H+ (R05292, EC 1.3.1.67). Catalysed by dihydroxycyclohexadiene carboxylate dehydrogenase: BTN_5251.
5. New starting compound: o-Toluate => 1,2-Dihydroxy-6-methylcyclohexa-3,5-dienecarboxylate. o-Toluate + Oxygen + NADH + H+ <=> 1,2-Dihydroxy-6-methylcyclohexa-3,5-dienecarboxylate + NAD+ (R05428, EC 1.14.12.-). Catalysed by benzoate/toluate 1,2-dioxygenase subunit alpha: benA; benzoate/toluate 1,2-dioxygenase subunit beta: benB; benzoate/toluate 1,2-dioxygenase reductase component: benC.
6. 1,2-Dihydroxy-6-methylcyclohexa-3,5-dienecarboxylate => 2,3-Dihydroxytoluene. 1,2-Dihydroxy-6-methylcyclohexa-3,5-dienecarboxylate + NAD+ <=> 2,3-Dihydroxytoluene + NADH + CO2 + H+ (R05314, EC 1.3.1.68). Catalysed by dihydroxycyclohexadiene carboxylate dehydrogenase: BTN_5251.
7. New starting compound: m-Methylbenzoate => 1,6-Dihydroxy-5-methylcyclohexa-2,4-dienecarboxylate. m-Methylbenzoate + NADH + Oxygen + H+ <=> 1,6-Dihydroxy-5-methylcyclohexa-2,4-dienecarboxylate + NAD+ (R05665, EC 1.14.12.-). Catalysed by benzoate/toluate 1,2-dioxygenase subunit alpha: benA; benzoate/toluate 1,2-dioxygenase subunit beta: benB; benzoate/toluate 1,2-dioxygenase reductase component: benC.
8. 1,6-Dihydroxy-5-methylcyclohexa-2,4-dienecarboxylate => 2,3-Dihydroxytoluene. 1,6-Dihydroxy-5-methylcyclohexa-2,4-dienecarboxylate + NAD+ <=> 2,3-Dihydroxytoluene + CO2 + NADH + H+ (R05309, EC 1.3.1.-). Catalysed by dihydroxycyclohexadiene carboxylate dehydrogenase: BTN_5251.

Homoprotocatechuate degradation, homoprotocatechuate => 2-oxohept-3-enedioate (module M00533, complete in this genome)
1. 3,4-Dihydroxyphenylacetate => 2-Hydroxy-5-carboxymethylmuconate semialdehyde. 3,4-Dihydroxyphenylacetate + Oxygen <=> 2-Hydroxy-5-carboxymethylmuconate semialdehyde (R03303, EC 1.13.11.15). Catalysed by 3,4-dihydroxyphenylacetate 2,3-dioxygenase: hpaD (BTN_4145).
2. 2-Hydroxy-5-carboxymethylmuconate semialdehyde => 5-Carboxymethyl-2-hydroxymuconate. 2-Hydroxy-5-carboxymethylmuconate semialdehyde + NAD+ + H2O <=> 5-Carboxymethyl-2-hydroxymuconate + NADH + H+ (R04418, EC 1.2.1.60). Catalysed by 5-carboxymethyl-2-hydroxymuconic-semialdehyde dehydrogenase: hpaE (BTN_4146).
3. 5-Carboxymethyl-2-hydroxymuconate <=> 5-Carboxy-2-oxohept-3-enedioate (R04379, EC 5.3.3.10). Catalysed by 5-carboxymethyl-2-hydroxymuconate isomerase: BTN_4144.
4. 5-Carboxy-2-oxohept-3-enedioate => 2-Hydroxyhepta-2,4-dienedioate. 5-Carboxy-2-oxohept-3-enedioate <=> 2-Hydroxyhepta-2,4-dienedioate + CO2 (R04380, EC 4.1.1.68). Catalysed by 5-oxopent-3-ene-1,2,5-tricarboxylate decarboxylase / 2-hydroxyhepta-2,4-diene-1,7-dioate isomerase: hpaG (BTN_4147), hpaG (BTN_4148).
5. 2-Hydroxyhepta-2,4-dienedioate => 2-Oxohept-3-enedioate. 2-Oxohept-3-enedioate <=> 2-Hydroxyhepta-2,4-dienedioate (R04134, EC 5.3.3.-). Catalysed by 5-oxopent-3-ene-1,2,5-tricarboxylate decarboxylase / 2-hydroxyhepta-2,4-diene-1,7-dioate isomerase: hpaG.

Catechol ortho-cleavage, catechol => 3-oxoadipate (module M00568, complete in this genome)
1. Catechol => cis,cis-Muconate. Catechol + Oxygen <=> cis,cis-Muconate (R00817, EC 1.13.11.1). Catalysed by catechol 1,2-dioxygenase: catA (BTN_5264).
2. cis,cis-Muconate <=> (S)-5-Oxo-2,5-dihydrofuran-2-acetate (R06989, EC 5.5.1.1). Catalysed by muconate cycloisomerase: catB (BTN_5265).
3. (S)-5-Oxo-2,5-dihydrofuran-2-acetate <=> 2-Oxo-2,3-dihydrofuran-5-acetate (R06990, EC 5.3.3.4). Catalysed by muconolactone D-isomerase: catC (BTN_5263).
4. 2-Oxo-2,3-dihydrofuran-5-acetate => 3-Oxoadipate. 2-Oxo-2,3-dihydrofuran-5-acetate + H2O <=> 3-Oxoadipate (R02991, EC 3.1.1.24). Catalysed by 3-oxoadipate enol-lactonase: pcaD (BTN_4832).

Further reactions
* 2-Hydroxymuconate <=> gamma-Oxalocrotonate (R03966, EC 5.3.2.6). Catalysed by 4-oxalocrotonate tautomerase: dmpI (BTN_4519), dmpI (BTN_5113), BTN_5370.
* 4-Hydroxy-2-oxopentanoate => Pyruvate + Acetaldehyde. Acetaldehyde + Pyruvate <=> 4-Hydroxy-2-oxopentanoate (R00750, EC 4.1.3.39). Catalysed by 4-hydroxy 2-oxovalerate aldolase: dmpG (BTN_5352).
* Acetaldehyde => Acetyl-CoA. Acetaldehyde + CoA + NAD+ <=> Acetyl-CoA + NADH + H+ (R00228, EC 1.2.1.10). Catalysed by acetaldehyde dehydrogenase: BTN_5351.
* 2-Hydroxy-5-methyl-cis,cis-muconate <=> 2-Oxo-5-methyl-cis-muconate (R05389, EC 5.3.2.6). Catalysed by 4-oxalocrotonate tautomerase: dmpI, BTN_5370.
* trans-Cinnamate => cis-3-(3-Carboxyethenyl)-3,5-cyclohexadiene-1,2-diol. trans-Cinnamate + Oxygen + NADH + H+ <=> cis-3-(3-Carboxyethenyl)-3,5-cyclohexadiene-1,2-diol + NAD+ (R06783, EC 1.14.12.19). Catalysed by 3-phenylpropionate/trans-cinnamate dioxygenase ferredoxin reductase component: BTN_3433; 3-phenylpropionate/trans-cinnamate dioxygenase ferredoxin component: BTN_3421.
* trans-3-Hydroxycinnamate => trans-2,3-Dihydroxycinnamate. trans-3-Hydroxycinnamate + Oxygen + NADH + H+ <=> trans-2,3-Dihydroxycinnamate + H2O + NAD+ (R06787, EC 1.14.13.127). Catalysed by 3-(3-hydroxy-phenyl)propionate hydroxylase: BTN_301.
* p-Tolualdehyde => Toluate. p-Tolualdehyde + NADP+ + H2O <=> Toluate + NADPH + H+ (R05289, EC 1.2.1.28). Catalysed by benzaldehyde dehydrogenase (NAD): BTN_1714.
* 2-Methylbenzaldehyde => o-Toluate. 2-Methylbenzaldehyde + NADP+ + H2O <=> o-Toluate + NADPH + H+ (R05663, EC 1.2.1.28). Catalysed by benzaldehyde dehydrogenase (NAD): BTN_1714.
* 3-Methylbenzaldehyde => m-Methylbenzoate. 3-Methylbenzaldehyde + NADP+ + H2O <=> m-Methylbenzoate + NADPH + H+ (R05664, EC 1.2.1.28). Catalysed by benzaldehyde dehydrogenase (NAD): BTN_1714.
* Benzaldehyde => Benzoate. Benzaldehyde + NAD+ + H2O <=> Benzoate + NADH + H+ (R01419, EC 1.2.1.28). Catalysed by benzaldehyde dehydrogenase (NAD): BTN_1714.
* 4-Methylcatechol => 3-Methyl-cis,cis-hexadienedioate. 4-Methylcatechol + Oxygen <=> 3-Methyl-cis,cis-hexadienedioate (R05299, EC 1.13.11.1). Catalysed by catechol 1,2-dioxygenase: catA.
* 3-Methyl-cis,cis-hexadienedioate <=> 3-Methylmuconolactone (R09229, EC 5.5.1.1). Catalysed by muconate cycloisomerase: catB.
* Toluate => cis-1,2-Dihydroxy-4-methylcyclohexa-3,5-diene-1-carboxylate. Toluate + Oxygen + NADPH + H+ <=> cis-1,2-Dihydroxy-4-methylcyclohexa-3,5-diene-1-carboxylate + NADP+ (R05291, EC 1.14.12.-). Catalysed by benzoate/toluate 1,2-dioxygenase subunit alpha: benA; benzoate/toluate 1,2-dioxygenase subunit beta: benB; benzoate/toluate 1,2-dioxygenase reductase component: benC.
* cis-1,2-Dihydroxy-4-methylcyclohexa-3,5-diene-1-carboxylate => 4-Methylcatechol. cis-1,2-Dihydroxy-4-methylcyclohexa-3,5-diene-1-carboxylate + NADP+ <=> 4-Methylcatechol + CO2 + NADPH + H+ (R05293, EC 1.3.1.67). Catalysed by dihydroxycyclohexadiene carboxylate dehydrogenase: BTN_5251.
* 3,4-Dihydroxybenzoate => 3-Carboxy-cis,cis-muconate. 3,4-Dihydroxybenzoate + Oxygen <=> 3-Carboxy-cis,cis-muconate (R01631, EC 1.13.11.3). Catalysed by protocatechuate 3,4-dioxygenase, alpha subunit: pcaG (BTN_3811); protocatechuate 3,4-dioxygenase, beta subunit: pcaH (BTN_3810).
* 3-Carboxy-cis,cis-muconate => 2-Carboxy-2,5-dihydro-5-oxofuran-2-acetate. 2-Carboxy-2,5-dihydro-5-oxofuran-2-acetate <=> 3-Carboxy-cis,cis-muconate (R03307, EC 5.5.1.2). Catalysed by 3-carboxy-cis,cis-muconate cycloisomerase: pcaB (BTN_4831).
* 2-Carboxy-2,5-dihydro-5-oxofuran-2-acetate => 2-Oxo-2,3-dihydrofuran-5-acetate. 2-Carboxy-2,5-dihydro-5-oxofuran-2-acetate <=> 2-Oxo-2,3-dihydrofuran-5-acetate + CO2 (R03470, EC 4.1.1.44). Catalysed by 4-carboxymuconolactone decarboxylase: BTN_2881, BTN_3465, BTN_4761, pcaC (BTN_4833).
* 4-Hydroxybenzoate => 3,4-Dihydroxybenzoate. 4-Hydroxybenzoate + Oxygen + NADPH + H+ <=> 3,4-Dihydroxybenzoate + NADP+ + H2O (R01298, EC 1.14.13.2). Catalysed by p-hydroxybenzoate 3-monooxygenase: BTN_4828.
* Benzoate => (1R,6S)-1,6-Dihydroxycyclohexa-2,4-diene-1-carboxylate. Benzoate + NADPH + H+ + Oxygen <=> (1R,6S)-1,6-Dihydroxycyclohexa-2,4-diene-1-carboxylate + NADP+ (R05622, EC 1.14.12.10). Catalysed by benzoate/toluate 1,2-dioxygenase subunit alpha: benA; benzoate/toluate 1,2-dioxygenase subunit beta: benB; benzoate/toluate 1,2-dioxygenase reductase component: benC.
* 3-Hydroxybenzaldehyde => 3-Hydroxybenzoate. 3-Hydroxybenzaldehyde + NAD+ + H2O <=> 3-Hydroxybenzoate + NADH + H+ (R07667, EC 1.2.1.28). Catalysed by benzaldehyde dehydrogenase (NAD): BTN_1714.
* Phenol => 4-Hydroxybenzoate. 4-Hydroxybenzoate <=> Phenol + CO2 (R01238, EC 4.1.1.61). Catalysed by flavin prenyltransferase: BTN_634.
* epsilon-Caprolactone => 6-Hydroxyhexanoic acid. epsilon-Caprolactone + H2O <=> 6-Hydroxyhexanoic acid (R03751, EC 3.1.1.83). Catalysed by epsilon-lactone hydrolase: BTN_1553, BTN_2729.
* 4-Hydroxyphenylacetate => 3,4-Dihydroxyphenylacetate. 4-Hydroxyphenylacetate + Oxygen + NADH + H+ <=> 3,4-Dihydroxyphenylacetate + NAD+ + H2O (R02698, EC 1.14.14.9). Catalysed by flavin reductase (NADH): hpaC (BTN_5104).
* (4R,7R)-4-Isopropenyl-7-methyl-2-oxo-oxepanone => (3R)-6-Hydroxy-3-isopropenyl-heptanoate. (4R,7R)-4-Isopropenyl-7-methyl-2-oxo-oxepanone + H2O <=> (3R)-6-Hydroxy-3-isopropenyl-heptanoate (R06390, EC 3.1.1.83). Catalysed by epsilon-lactone hydrolase: BTN_1553, BTN_2729.
* 3-(3-Hydroxyphenyl)propanoic acid => 3-(2,3-Dihydroxyphenyl)propanoate. 3-(3-Hydroxyphenyl)propanoic acid + Oxygen + NADH + H+ <=> 3-(2,3-Dihydroxyphenyl)propanoate + H2O + NAD+ (R06786, EC 1.14.13.127). Catalysed by 3-(3-hydroxy-phenyl)propionate hydroxylase: BTN_301.
* Phenylpropanoate => cis-3-(Carboxy-ethyl)-3,5-cyclo-hexadiene-1,2-diol. Phenylpropanoate + Oxygen + NADH + H+ <=> cis-3-(Carboxy-ethyl)-3,5-cyclo-hexadiene-1,2-diol + NAD+ (R06782, EC 1.14.12.19). Catalysed by 3-phenylpropionate/trans-cinnamate dioxygenase ferredoxin reductase component: BTN_3433; 3-phenylpropionate/trans-cinnamate dioxygenase ferredoxin component: BTN_3421.
* 1-Hydroxymethylnaphthalene => 1-Naphthaldehyde. 1-Hydroxymethylnaphthalene + NAD+ <=> 1-Naphthaldehyde + NADH + H+ (R06917, EC 1.1.1.1). Catalysed by S-(hydroxymethyl)glutathione dehydrogenase / alcohol dehydrogenase: BTN_1694; alcohol dehydrogenase, propanol-preferring: BTN_5211, BTN_5241; alcohol dehydrogenase: BTN_2750.
* (2-Naphthyl)methanol => 2-Naphthaldehyde. (2-Naphthyl)methanol + NAD+ <=> 2-Naphthaldehyde + NADH + H+ (R06927, EC 1.1.1.1). Catalysed by S-(hydroxymethyl)glutathione dehydrogenase / alcohol dehydrogenase: BTN_1694; alcohol dehydrogenase, propanol-preferring: BTN_5211, BTN_5241; alcohol dehydrogenase: BTN_2750.
* 2-Fluorobenzoate => 6-Fluorocyclohexadiene-cis,cis-1,2-diol-1-carboxylate. 2-Fluorobenzoate + NADH + H+ + Oxygen <=> 6-Fluorocyclohexadiene-cis,cis-1,2-diol-1-carboxylate + NAD+ (R08101, EC 1.14.12.10). Catalysed by benzoate/toluate 1,2-dioxygenase subunit alpha: benA; benzoate/toluate 1,2-dioxygenase subunit beta: benB; benzoate/toluate 1,2-dioxygenase reductase component: benC.
* 3-Fluorobenzoate => 5-Fluorocyclohexadiene-cis,cis-1,2-diol-1-carboxylate. 3-Fluorobenzoate + NADH + H+ + Oxygen <=> 5-Fluorocyclohexadiene-cis,cis-1,2-diol-1-carboxylate + NAD+ (R08109, EC 1.14.12.10). Catalysed by benzoate/toluate 1,2-dioxygenase subunit alpha: benA; benzoate/toluate 1,2-dioxygenase subunit beta: benB; benzoate/toluate 1,2-dioxygenase reductase component: benC.
* 5-Fluorocyclohexadiene-cis,cis-1,2-diol-1-carboxylate => 4-Fluorocatechol. 5-Fluorocyclohexadiene-cis,cis-1,2-diol-1-carboxylate + NAD+ <=> 4-Fluorocatechol + NADH + CO2 + H+ (R08112, EC 1.3.1.25). Catalysed by dihydroxycyclohexadiene carboxylate dehydrogenase: BTN_5251.
* 4-Fluorobenzoate => 4-Fluorocyclohexadiene-cis,cis-1,2-diol-1-carboxylate. 4-Fluorobenzoate + NADH + H+ + Oxygen <=> 4-Fluorocyclohexadiene-cis,cis-1,2-diol-1-carboxylate + NAD+ (R08110, EC 1.14.12.10). Catalysed by benzoate/toluate 1,2-dioxygenase subunit alpha: benA; benzoate/toluate 1,2-dioxygenase subunit beta: benB; benzoate/toluate 1,2-dioxygenase reductase component: benC.
* 4-Fluorocyclohexadiene-cis,cis-1,2-diol-1-carboxylate => 4-Fluorocatechol. 4-Fluorocyclohexadiene-cis,cis-1,2-diol-1-carboxylate + NAD+ <=> 4-Fluorocatechol + NADH + CO2 + H+ (R08113, EC 1.3.1.25). Catalysed by dihydroxycyclohexadiene carboxylate dehydrogenase: BTN_5251.

Modules complete in this genome
* Homoprotocatechuate degradation, homoprotocatechuate => 2-oxohept-3-enedioate (M00533)
* Benzoate degradation, benzoate => catechol / methylbenzoate => methylcatechol (M00551)
* Catechol ortho-cleavage, catechol => 3-oxoadipate (M00568)
